One subsystem of AGORA2 Lactobacillus curvatus ERR2221163, a genome-scale metabolic model of Lactobacillus curvatus ERR2221163, version 2.01: 3 reactions and 2 genes.
Reactions are grouped by the subsystem they have in other AGORA2 strains.

reaction | equation | compartment | EC | gene rule | PMID
Phosphoglycolate Phosphatase | 2-phosphonatoglycolate(3-) + Water => glycolate + hydrogenphosphate | cytoplasm | 3.1.3.18 | ERR2221163.contigs.RAST.CDS.1858 | -
tartronate semialdehyde reductase irreversible | 2-Hydroxy-3-oxopropanoate + proton + Nicotinamide adenine dinucleotide - reduced => D-glycerate + Nicotinamide adenine dinucleotide | cytoplasm | - | ERR2221163.contigs.RAST.CDS.300 | -
tartronate semialdehyde reductase, NADP | 2-Hydroxy-3-oxopropanoate + proton + Nicotinamide adenine dinucleotide phosphate - reduced <=> D-glycerate + Nicotinamide adenine dinucleotide phosphate | cytoplasm | 1.1.1.60 | ERR2221163.contigs.RAST.CDS.300 | -

Subsystem: Glyoxylate and dicarboxylate metabolism